# Metabolic pathways - Notechis scutatus (mainland tiger snake) (part 1 of 12)
KEGG pathway nss01100
Organism: Notechis scutatus (mainland tiger snake) (Eukaryotes > Animals > Reptiles > Squamata)
Derived from the reference map by orthology, which does not show that the pathway is active here.
Class: Pathway map

## Fatty acid biosynthesis, elongation (module M00083, complete in this genome)
(1) Acetyl-[acyl-carrier protein] + Malonyl-[acyl-carrier protein] <=> Acetoacetyl-[acp]. Acetyl-[acyl-carrier protein] + Malonyl-[acyl-carrier protein] <=> Acetoacetyl-[acp] + CO2 + Acyl-carrier protein (R04355, EC 2.3.1.179, 2.3.1.85). Catalysed by fatty acid synthase, animal type: FASN (113412014); 3-oxoacyl-[acyl-carrier-protein] synthase II: OXSM (113426109).
(2) Acetoacetyl-[acp] <=> (3R)-3-Hydroxybutanoyl-[acyl-carrier protein]. (3R)-3-Hydroxybutanoyl-[acyl-carrier protein] + NADP+ <=> Acetoacetyl-[acp] + NADPH + H+ (R04533, EC 2.3.1.85, 1.1.1.-). Catalysed by fatty acid synthase, animal type: FASN; carbonyl reductase 4 / 3-oxoacyl-[acyl-carrier protein] reductase beta subunit: CBR4 (113419474).
(3) (3R)-3-Hydroxybutanoyl-[acyl-carrier protein] <=> But-2-enoyl-[acyl-carrier protein]. (3R)-3-Hydroxybutanoyl-[acyl-carrier protein] <=> But-2-enoyl-[acyl-carrier protein] + H2O (R04428, EC 2.3.1.85). Catalysed by fatty acid synthase, animal type: FASN.
(4) But-2-enoyl-[acyl-carrier protein] <=> Butyryl-[acp]. Butyryl-[acp] + NADP+ <=> But-2-enoyl-[acyl-carrier protein] + NADPH + H+ (R04430, EC 2.3.1.85). Catalysed by fatty acid synthase, animal type: FASN.
(5) Butyryl-[acp] + Malonyl-[acyl-carrier protein] <=> 3-Oxohexanoyl-[acp]. Butyryl-[acp] + Malonyl-[acyl-carrier protein] <=> 3-Oxohexanoyl-[acp] + CO2 + Acyl-carrier protein (R04952, EC 2.3.1.179, 2.3.1.85). Catalysed by fatty acid synthase, animal type: FASN; 3-oxoacyl-[acyl-carrier-protein] synthase II: OXSM.
(6) 3-Oxohexanoyl-[acp] <=> (3R)-3-Hydroxyhexanoyl-[acyl-carrier protein]. (3R)-3-Hydroxyhexanoyl-[acyl-carrier protein] + NADP+ <=> 3-Oxohexanoyl-[acp] + NADPH + H+ (R04953, EC 2.3.1.85, 1.1.1.-). Catalysed by fatty acid synthase, animal type: FASN; carbonyl reductase 4 / 3-oxoacyl-[acyl-carrier protein] reductase beta subunit: CBR4.
(7) (3R)-3-Hydroxyhexanoyl-[acyl-carrier protein] <=> trans-Hex-2-enoyl-[acp]. (3R)-3-Hydroxyhexanoyl-[acyl-carrier protein] <=> trans-Hex-2-enoyl-[acp] + H2O (R04954, EC 2.3.1.85). Catalysed by fatty acid synthase, animal type: FASN.
(8) trans-Hex-2-enoyl-[acp] <=> Hexanoyl-[acp]. Hexanoyl-[acp] + NADP+ <=> trans-Hex-2-enoyl-[acp] + NADPH + H+ (R04956, EC 2.3.1.85). Catalysed by fatty acid synthase, animal type: FASN.
(9) Hexanoyl-[acp] + Malonyl-[acyl-carrier protein] <=> 3-Oxooctanoyl-[acp]. Hexanoyl-[acp] + Malonyl-[acyl-carrier protein] <=> 3-Oxooctanoyl-[acp] + CO2 + Acyl-carrier protein (R04957, EC 2.3.1.179, 2.3.1.85). Catalysed by fatty acid synthase, animal type: FASN; 3-oxoacyl-[acyl-carrier-protein] synthase II: OXSM.
(10) 3-Oxooctanoyl-[acp] <=> (3R)-3-Hydroxyoctanoyl-[acyl-carrier protein]. (3R)-3-Hydroxyoctanoyl-[acyl-carrier protein] + NADP+ <=> 3-Oxooctanoyl-[acp] + NADPH + H+ (R04536, EC 2.3.1.85, 1.1.1.-). Catalysed by fatty acid synthase, animal type: FASN; carbonyl reductase 4 / 3-oxoacyl-[acyl-carrier protein] reductase beta subunit: CBR4.
(11) (3R)-3-Hydroxyoctanoyl-[acyl-carrier protein] <=> trans-Oct-2-enoyl-[acp]. (3R)-3-Hydroxyoctanoyl-[acyl-carrier protein] <=> trans-Oct-2-enoyl-[acp] + H2O (R04537, EC 2.3.1.85). Catalysed by fatty acid synthase, animal type: FASN.
(12) trans-Oct-2-enoyl-[acp] <=> Octanoyl-[acp]. Octanoyl-[acp] + NADP+ <=> trans-Oct-2-enoyl-[acp] + NADPH + H+ (R04959, EC 2.3.1.85). Catalysed by fatty acid synthase, animal type: FASN.
(13) Octanoyl-[acp] + Malonyl-[acyl-carrier protein] <=> 3-Oxodecanoyl-[acp]. Octanoyl-[acp] + Malonyl-[acyl-carrier protein] <=> 3-Oxodecanoyl-[acp] + CO2 + Acyl-carrier protein (R04960, EC 2.3.1.179, 2.3.1.85). Catalysed by fatty acid synthase, animal type: FASN; 3-oxoacyl-[acyl-carrier-protein] synthase II: OXSM.
(14) 3-Oxodecanoyl-[acp] <=> (3R)-3-Hydroxydecanoyl-[acyl-carrier protein]. (3R)-3-Hydroxydecanoyl-[acyl-carrier protein] + NADP+ <=> 3-Oxodecanoyl-[acp] + NADPH (R04534, EC 2.3.1.85, 1.1.1.-). Catalysed by fatty acid synthase, animal type: FASN; carbonyl reductase 4 / 3-oxoacyl-[acyl-carrier protein] reductase beta subunit: CBR4.
(15) (3R)-3-Hydroxydecanoyl-[acyl-carrier protein] <=> trans-Dec-2-enoyl-[acp]. (3R)-3-Hydroxydecanoyl-[acyl-carrier protein] <=> trans-Dec-2-enoyl-[acp] + H2O (R04535, EC 2.3.1.85). Catalysed by fatty acid synthase, animal type: FASN.
(16) trans-Dec-2-enoyl-[acp] <=> Decanoyl-[acp]. Decanoyl-[acp] + NADP+ <=> trans-Dec-2-enoyl-[acp] + NADPH + H+ (R04962, EC 2.3.1.85). Catalysed by fatty acid synthase, animal type: FASN.
(17) Decanoyl-[acp] + Malonyl-[acyl-carrier protein] <=> 3-Oxododecanoyl-[acp]. Decanoyl-[acp] + Malonyl-[acyl-carrier protein] <=> 3-Oxododecanoyl-[acp] + CO2 + Acyl-carrier protein (R04963, EC 2.3.1.179, 2.3.1.85). Catalysed by fatty acid synthase, animal type: FASN; 3-oxoacyl-[acyl-carrier-protein] synthase II: OXSM.
(18) 3-Oxododecanoyl-[acp] <=> (3R)-3-Hydroxydodecanoyl-[acyl-carrier protein]. (3R)-3-Hydroxydodecanoyl-[acyl-carrier protein] + NADP+ <=> 3-Oxododecanoyl-[acp] + NADPH + H+ (R04964, EC 2.3.1.85, 1.1.1.-). Catalysed by fatty acid synthase, animal type: FASN; carbonyl reductase 4 / 3-oxoacyl-[acyl-carrier protein] reductase beta subunit: CBR4.
(19) (3R)-3-Hydroxydodecanoyl-[acyl-carrier protein] <=> trans-Dodec-2-enoyl-[acp]. (3R)-3-Hydroxydodecanoyl-[acyl-carrier protein] <=> trans-Dodec-2-enoyl-[acp] + H2O (R04965, EC 2.3.1.85). Catalysed by fatty acid synthase, animal type: FASN.
(20) trans-Dodec-2-enoyl-[acp] <=> Dodecanoyl-[acyl-carrier protein]. Dodecanoyl-[acyl-carrier protein] + NADP+ <=> trans-Dodec-2-enoyl-[acp] + NADPH + H+ (R04725, EC 2.3.1.85). Catalysed by fatty acid synthase, animal type: FASN.
(21) Dodecanoyl-[acyl-carrier protein] + Malonyl-[acyl-carrier protein] <=> 3-Oxotetradecanoyl-[acp]. Dodecanoyl-[acyl-carrier protein] + Malonyl-[acyl-carrier protein] <=> 3-Oxotetradecanoyl-[acp] + CO2 + Acyl-carrier protein (R04726, EC 2.3.1.179, 2.3.1.85). Catalysed by fatty acid synthase, animal type: FASN; 3-oxoacyl-[acyl-carrier-protein] synthase II: OXSM.
(22) 3-Oxotetradecanoyl-[acp] <=> (3R)-3-Hydroxytetradecanoyl-[acyl-carrier protein]. (3R)-3-Hydroxytetradecanoyl-[acyl-carrier protein] + NADP+ <=> 3-Oxotetradecanoyl-[acp] + NADPH + H+ (R04566, EC 2.3.1.85, 1.1.1.-). Catalysed by fatty acid synthase, animal type: FASN; carbonyl reductase 4 / 3-oxoacyl-[acyl-carrier protein] reductase beta subunit: CBR4.
(23) (3R)-3-Hydroxytetradecanoyl-[acyl-carrier protein] <=> trans-Tetradec-2-enoyl-[acp]. (3R)-3-Hydroxytetradecanoyl-[acyl-carrier protein] <=> trans-Tetradec-2-enoyl-[acp] + H2O (R04568, EC 2.3.1.85). Catalysed by fatty acid synthase, animal type: FASN.
(24) trans-Tetradec-2-enoyl-[acp] <=> Tetradecanoyl-[acp]. Tetradecanoyl-[acp] + NADP+ <=> trans-Tetradec-2-enoyl-[acp] + NADPH + H+ (R04967, EC 2.3.1.85). Catalysed by fatty acid synthase, animal type: FASN.
(25) Tetradecanoyl-[acp] + Malonyl-[acyl-carrier protein] <=> 3-Oxohexadecanoyl-[acp]. Tetradecanoyl-[acp] + Malonyl-[acyl-carrier protein] <=> 3-Oxohexadecanoyl-[acp] + CO2 + Acyl-carrier protein (R04968, EC 2.3.1.179, 2.3.1.85). Catalysed by fatty acid synthase, animal type: FASN; 3-oxoacyl-[acyl-carrier-protein] synthase II: OXSM.
(26) 3-Oxohexadecanoyl-[acp] <=> (3R)-3-Hydroxypalmitoyl-[acyl-carrier protein]. (3R)-3-Hydroxypalmitoyl-[acyl-carrier protein] + NADP+ <=> 3-Oxohexadecanoyl-[acp] + NADPH + H+ (R04543, EC 2.3.1.85, 1.1.1.-). Catalysed by fatty acid synthase, animal type: FASN; carbonyl reductase 4 / 3-oxoacyl-[acyl-carrier protein] reductase beta subunit: CBR4.
(27) (3R)-3-Hydroxypalmitoyl-[acyl-carrier protein] <=> trans-Hexadec-2-enoyl-[acp]. (3R)-3-Hydroxypalmitoyl-[acyl-carrier protein] <=> trans-Hexadec-2-enoyl-[acp] + H2O (R04544, EC 2.3.1.85). Catalysed by fatty acid synthase, animal type: FASN.
(28) trans-Hexadec-2-enoyl-[acp] <=> Hexadecanoyl-[acp]. Hexadecanoyl-[acp] + NADP+ <=> trans-Hexadec-2-enoyl-[acp] + NADPH + H+ (R04970, EC 2.3.1.85). Catalysed by fatty acid synthase, animal type: FASN.

## beta-Oxidation (module M00087, complete in this genome)
(1) Palmitoyl-CoA <=> trans-Hexadec-2-enoyl-CoA. Palmitoyl-CoA + FAD <=> trans-Hexadec-2-enoyl-CoA + FADH2 (R01279, EC 1.3.3.6, 1.3.8.7, 1.3.8.8, 1.3.8.9). Catalysed by acyl-CoA oxidase: ACOX1 (113412086), ACOX3 (113427222); acyl-CoA dehydrogenase: ACADM (113419765); long-chain-acyl-CoA dehydrogenase: ACADL (113415665); very long chain acyl-CoA dehydrogenase: ACADVL (113425170).
(2) trans-Hexadec-2-enoyl-CoA <=> (S)-3-Hydroxyhexadecanoyl-CoA. (S)-3-Hydroxyhexadecanoyl-CoA <=> trans-Hexadec-2-enoyl-CoA + H2O (R04738, EC 4.2.1.17). Catalysed by enoyl-CoA hydratase: ECHS1 (113426162); enoyl-CoA hydratase / 3-hydroxyacyl-CoA dehydrogenase / 3,2-trans-enoyl-CoA isomerase: EHHADH (113426038); enoyl-CoA hydratase / long-chain 3-hydroxyacyl-CoA dehydrogenase: HADHA (113414594).
(3) (S)-3-Hydroxyhexadecanoyl-CoA <=> 3-Oxopalmitoyl-CoA. (S)-3-Hydroxyhexadecanoyl-CoA + NAD+ <=> 3-Oxopalmitoyl-CoA + NADH + H+ (R04737, EC 1.1.1.211, 1.1.1.35). Catalysed by 3-hydroxyacyl-CoA dehydrogenase: HADH (113412824); enoyl-CoA hydratase / 3-hydroxyacyl-CoA dehydrogenase / 3,2-trans-enoyl-CoA isomerase: EHHADH; enoyl-CoA hydratase / long-chain 3-hydroxyacyl-CoA dehydrogenase: HADHA.
(4) 3-Oxopalmitoyl-CoA <=> Tetradecanoyl-CoA + Acetyl-CoA. Tetradecanoyl-CoA + Acetyl-CoA <=> CoA + 3-Oxopalmitoyl-CoA (R03991, EC 2.3.1.16). Catalysed by acetyl-CoA acyltransferase 2: ACAA2 (113411342); acetyl-CoA acyltransferase: HADHB (113414590); acetyl-CoA acyltransferase 1: ACAA1 (113419505).
(5) Tetradecanoyl-CoA <=> trans-Tetradec-2-enoyl-CoA. Tetradecanoyl-CoA + FAD <=> trans-Tetradec-2-enoyl-CoA + FADH2 (R03990, EC 1.3.3.6, 1.3.8.7, 1.3.8.8, 1.3.8.9). Catalysed by acyl-CoA oxidase: ACOX1, ACOX3; acyl-CoA dehydrogenase: ACADM; long-chain-acyl-CoA dehydrogenase: ACADL; very long chain acyl-CoA dehydrogenase: ACADVL.
(6) trans-Tetradec-2-enoyl-CoA <=> (S)-3-Hydroxytetradecanoyl-CoA. (S)-3-Hydroxytetradecanoyl-CoA <=> trans-Tetradec-2-enoyl-CoA + H2O (R04740, EC 4.2.1.17). Catalysed by enoyl-CoA hydratase: ECHS1; enoyl-CoA hydratase / 3-hydroxyacyl-CoA dehydrogenase / 3,2-trans-enoyl-CoA isomerase: EHHADH; enoyl-CoA hydratase / long-chain 3-hydroxyacyl-CoA dehydrogenase: HADHA.
(7) (S)-3-Hydroxytetradecanoyl-CoA <=> 3-Oxotetradecanoyl-CoA. (S)-3-Hydroxytetradecanoyl-CoA + NAD+ <=> 3-Oxotetradecanoyl-CoA + NADH (R04739, EC 1.1.1.211, 1.1.1.35). Catalysed by 3-hydroxyacyl-CoA dehydrogenase: HADH; enoyl-CoA hydratase / 3-hydroxyacyl-CoA dehydrogenase / 3,2-trans-enoyl-CoA isomerase: EHHADH; enoyl-CoA hydratase / long-chain 3-hydroxyacyl-CoA dehydrogenase: HADHA.
(8) 3-Oxotetradecanoyl-CoA <=> Lauroyl-CoA + Acetyl-CoA. Lauroyl-CoA + Acetyl-CoA <=> CoA + 3-Oxotetradecanoyl-CoA (R03858, EC 2.3.1.16). Catalysed by acetyl-CoA acyltransferase 2: ACAA2; acetyl-CoA acyltransferase: HADHB; acetyl-CoA acyltransferase 1: ACAA1.
(9) Lauroyl-CoA <=> 2-trans-Dodecenoyl-CoA. Lauroyl-CoA + FAD <=> 2-trans-Dodecenoyl-CoA + FADH2 (R03857, EC 1.3.3.6, 1.3.8.7, 1.3.8.8). Catalysed by acyl-CoA oxidase: ACOX1, ACOX3; acyl-CoA dehydrogenase: ACADM; long-chain-acyl-CoA dehydrogenase: ACADL.
(10) 2-trans-Dodecenoyl-CoA <=> (S)-3-Hydroxydodecanoyl-CoA. (S)-3-Hydroxydodecanoyl-CoA <=> 2-trans-Dodecenoyl-CoA + H2O (R04170, EC 4.2.1.17). Catalysed by enoyl-CoA hydratase: ECHS1; enoyl-CoA hydratase / 3-hydroxyacyl-CoA dehydrogenase / 3,2-trans-enoyl-CoA isomerase: EHHADH; enoyl-CoA hydratase / long-chain 3-hydroxyacyl-CoA dehydrogenase: HADHA.
(11) (S)-3-Hydroxydodecanoyl-CoA <=> 3-Oxododecanoyl-CoA. (S)-3-Hydroxydodecanoyl-CoA + NAD+ <=> 3-Oxododecanoyl-CoA + NADH + H+ (R04741, EC 1.1.1.211, 1.1.1.35). Catalysed by 3-hydroxyacyl-CoA dehydrogenase: HADH; enoyl-CoA hydratase / 3-hydroxyacyl-CoA dehydrogenase / 3,2-trans-enoyl-CoA isomerase: EHHADH; enoyl-CoA hydratase / long-chain 3-hydroxyacyl-CoA dehydrogenase: HADHA.
(12) 3-Oxododecanoyl-CoA <=> Decanoyl-CoA + Acetyl-CoA. Decanoyl-CoA + Acetyl-CoA <=> CoA + 3-Oxododecanoyl-CoA (R04742, EC 2.3.1.16). Catalysed by acetyl-CoA acyltransferase 2: ACAA2; acetyl-CoA acyltransferase: HADHB; acetyl-CoA acyltransferase 1: ACAA1.
(13) Decanoyl-CoA <=> trans-Dec-2-enoyl-CoA. Decanoyl-CoA + FAD <=> trans-Dec-2-enoyl-CoA + FADH2 (R04754, EC 1.3.3.6, 1.3.8.7, 1.3.8.8). Catalysed by acyl-CoA oxidase: ACOX1, ACOX3; acyl-CoA dehydrogenase: ACADM; long-chain-acyl-CoA dehydrogenase: ACADL.
(14) trans-Dec-2-enoyl-CoA <=> (S)-Hydroxydecanoyl-CoA. (S)-Hydroxydecanoyl-CoA <=> trans-Dec-2-enoyl-CoA + H2O (R04744, EC 4.2.1.17). Catalysed by enoyl-CoA hydratase: ECHS1; enoyl-CoA hydratase / 3-hydroxyacyl-CoA dehydrogenase / 3,2-trans-enoyl-CoA isomerase: EHHADH; enoyl-CoA hydratase / long-chain 3-hydroxyacyl-CoA dehydrogenase: HADHA.
(15) (S)-Hydroxydecanoyl-CoA <=> 3-Oxodecanoyl-CoA. (S)-Hydroxydecanoyl-CoA + NAD+ <=> 3-Oxodecanoyl-CoA + NADH + H+ (R04743, EC 1.1.1.211, 1.1.1.35). Catalysed by 3-hydroxyacyl-CoA dehydrogenase: HADH; enoyl-CoA hydratase / 3-hydroxyacyl-CoA dehydrogenase / 3,2-trans-enoyl-CoA isomerase: EHHADH; enoyl-CoA hydratase / long-chain 3-hydroxyacyl-CoA dehydrogenase: HADHA.
(16) 3-Oxodecanoyl-CoA <=> Octanoyl-CoA + Acetyl-CoA. Octanoyl-CoA + Acetyl-CoA <=> CoA + 3-Oxodecanoyl-CoA (R03778, EC 2.3.1.16). Catalysed by acetyl-CoA acyltransferase 2: ACAA2; acetyl-CoA acyltransferase: HADHB; acetyl-CoA acyltransferase 1: ACAA1.
(17) Octanoyl-CoA <=> trans-Oct-2-enoyl-CoA. Octanoyl-CoA + FAD <=> trans-Oct-2-enoyl-CoA + FADH2 (R03777, EC 1.3.3.6, 1.3.8.7, 1.3.8.8). Catalysed by acyl-CoA oxidase: ACOX1, ACOX3; acyl-CoA dehydrogenase: ACADM; long-chain-acyl-CoA dehydrogenase: ACADL.
(18) trans-Oct-2-enoyl-CoA <=> (S)-3-Hydroxyoctanoyl-CoA. (S)-3-Hydroxyoctanoyl-CoA <=> trans-Oct-2-enoyl-CoA + H2O (R04746, EC 4.2.1.17). Catalysed by enoyl-CoA hydratase: ECHS1; enoyl-CoA hydratase / 3-hydroxyacyl-CoA dehydrogenase / 3,2-trans-enoyl-CoA isomerase: EHHADH; enoyl-CoA hydratase / long-chain 3-hydroxyacyl-CoA dehydrogenase: HADHA.
(19) (S)-3-Hydroxyoctanoyl-CoA <=> 3-Oxooctanoyl-CoA. (S)-3-Hydroxyoctanoyl-CoA + NAD+ <=> 3-Oxooctanoyl-CoA + NADH + H+ (R04745, EC 1.1.1.211, 1.1.1.35). Catalysed by 3-hydroxyacyl-CoA dehydrogenase: HADH; enoyl-CoA hydratase / 3-hydroxyacyl-CoA dehydrogenase / 3,2-trans-enoyl-CoA isomerase: EHHADH; enoyl-CoA hydratase / long-chain 3-hydroxyacyl-CoA dehydrogenase: HADHA.
(20) 3-Oxooctanoyl-CoA <=> Hexanoyl-CoA + Acetyl-CoA. Hexanoyl-CoA + Acetyl-CoA <=> CoA + 3-Oxooctanoyl-CoA (R04747, EC 2.3.1.16). Catalysed by acetyl-CoA acyltransferase 2: ACAA2; acetyl-CoA acyltransferase: HADHB; acetyl-CoA acyltransferase 1: ACAA1.
(21) Hexanoyl-CoA <=> trans-Hex-2-enoyl-CoA. Hexanoyl-CoA + FAD <=> trans-Hex-2-enoyl-CoA + FADH2 (R04751, EC 1.3.3.6, 1.3.8.1, 1.3.8.5, 1.3.8.7, 1.3.8.8). Catalysed by acyl-CoA oxidase: ACOX1, ACOX3; butyryl-CoA dehydrogenase: ACADS (113425858); acyl-CoA dehydrogenase: ACADM; long-chain-acyl-CoA dehydrogenase: ACADL; short-chain 2-methylacyl-CoA dehydrogenase: ACADSB (113413120).
(22) trans-Hex-2-enoyl-CoA <=> (S)-Hydroxyhexanoyl-CoA. (S)-Hydroxyhexanoyl-CoA <=> trans-Hex-2-enoyl-CoA + H2O (R04749, EC 4.2.1.17). Catalysed by enoyl-CoA hydratase: ECHS1; enoyl-CoA hydratase / 3-hydroxyacyl-CoA dehydrogenase / 3,2-trans-enoyl-CoA isomerase: EHHADH; enoyl-CoA hydratase / long-chain 3-hydroxyacyl-CoA dehydrogenase: HADHA.
(23) (S)-Hydroxyhexanoyl-CoA <=> 3-Oxohexanoyl-CoA. (S)-Hydroxyhexanoyl-CoA + NAD+ <=> 3-Oxohexanoyl-CoA + NADH + H+ (R04748, EC 1.1.1.211, 1.1.1.35). Catalysed by 3-hydroxyacyl-CoA dehydrogenase: HADH; enoyl-CoA hydratase / 3-hydroxyacyl-CoA dehydrogenase / 3,2-trans-enoyl-CoA isomerase: EHHADH; enoyl-CoA hydratase / long-chain 3-hydroxyacyl-CoA dehydrogenase: HADHA.
(24) 3-Oxohexanoyl-CoA <=> Butanoyl-CoA + Acetyl-CoA. Acetyl-CoA + Butanoyl-CoA <=> CoA + 3-Oxohexanoyl-CoA (R01177, EC 2.3.1.16, 2.3.1.9). Catalysed by acetyl-CoA C-acetyltransferase: ACAT2 (113417058), ACAT1 (113423790); acetyl-CoA acyltransferase 2: ACAA2; acetyl-CoA acyltransferase: HADHB; acetyl-CoA acyltransferase 1: ACAA1.
(25) Butanoyl-CoA <=> Crotonoyl-CoA. Butanoyl-CoA + FAD <=> FADH2 + Crotonoyl-CoA (R01175, EC 1.3.3.6, 1.3.8.1, 1.3.8.7). Catalysed by acyl-CoA oxidase: ACOX1, ACOX3; butyryl-CoA dehydrogenase: ACADS; acyl-CoA dehydrogenase: ACADM; short-chain 2-methylacyl-CoA dehydrogenase: ACADSB.
(26) Crotonoyl-CoA <=> (S)-3-Hydroxybutanoyl-CoA. (S)-3-Hydroxybutanoyl-CoA <=> Crotonoyl-CoA + H2O (R03026, EC 4.2.1.17). Catalysed by enoyl-CoA hydratase: ECHS1; enoyl-CoA hydratase / 3-hydroxyacyl-CoA dehydrogenase / 3,2-trans-enoyl-CoA isomerase: EHHADH; enoyl-CoA hydratase / long-chain 3-hydroxyacyl-CoA dehydrogenase: HADHA.
(27) (S)-3-Hydroxybutanoyl-CoA <=> Acetoacetyl-CoA. (S)-3-Hydroxybutanoyl-CoA + NAD+ <=> Acetoacetyl-CoA + NADH + H+ (R01975, EC 1.1.1.35). Catalysed by 3-hydroxyacyl-CoA dehydrogenase: HADH; enoyl-CoA hydratase / 3-hydroxyacyl-CoA dehydrogenase / 3,2-trans-enoyl-CoA isomerase: EHHADH.
(28) Acetoacetyl-CoA <=> Acetyl-CoA. 2 Acetyl-CoA <=> CoA + Acetoacetyl-CoA (R00238, EC 2.3.1.16, 2.3.1.9). Catalysed by acetyl-CoA C-acetyltransferase: ACAT2, ACAT1; acetyl-CoA acyltransferase 2: ACAA2; acetyl-CoA acyltransferase: HADHB; acetyl-CoA acyltransferase 1: ACAA1.

## Pentose phosphate pathway (Pentose phosphate cycle) (module M00004, complete in this genome)
(1) beta-D-Glucose 6-phosphate <=> D-Glucono-1,5-lactone 6-phosphate. beta-D-Glucose 6-phosphate + NADP+ <=> D-Glucono-1,5-lactone 6-phosphate + NADPH + H+ (R02736, EC 1.1.1.363, 1.1.1.49). Catalysed by glucose-6-phosphate 1-dehydrogenase: G6PD (113417668); hexose-6-phosphate dehydrogenase: H6PD (113424636). Alternatively: beta-D-Glucose 6-phosphate + NAD+ <=> D-Glucono-1,5-lactone 6-phosphate + NADH + H+ (R10907, EC 1.1.1.363). Catalysed by glucose-6-phosphate 1-dehydrogenase: G6PD.
(2) D-Glucono-1,5-lactone 6-phosphate <=> 6-Phospho-D-gluconate. D-Glucono-1,5-lactone 6-phosphate + H2O <=> 6-Phospho-D-gluconate (R02035, EC 3.1.1.31). Catalysed by 6-phosphogluconolactonase: PGLS (113416124); hexose-6-phosphate dehydrogenase: H6PD.
(3) 6-Phospho-D-gluconate <=> D-Ribulose 5-phosphate. 6-Phospho-D-gluconate + NADP+ <=> D-Ribulose 5-phosphate + CO2 + NADPH + H+ (R01528, EC 1.1.1.44). Catalysed by 6-phosphogluconate dehydrogenase: PGD (113424638). Alternatively: 6-Phospho-D-gluconate + NAD+ <=> D-Ribulose 5-phosphate + CO2 + NADH + H+ (R10221, EC 1.1.1.343). Catalysed by 6-phosphogluconate dehydrogenase: PGD.
(4) D-Ribulose 5-phosphate <=> D-Xylulose 5-phosphate (R01529, EC 5.1.3.1). Catalysed by ribulose-phosphate 3-epimerase: RPE (113415666).
(5) From the product of step 3: D-Ribulose 5-phosphate <=> D-Ribose 5-phosphate. D-Ribose 5-phosphate <=> D-Ribulose 5-phosphate (R01056, EC 5.3.1.6). Catalysed by ribose 5-phosphate isomerase A: RPIA (113420097).
(6) D-Ribose 5-phosphate + D-Xylulose 5-phosphate <=> Sedoheptulose 7-phosphate + D-Glyceraldehyde 3-phosphate. Sedoheptulose 7-phosphate + D-Glyceraldehyde 3-phosphate <=> D-Ribose 5-phosphate + D-Xylulose 5-phosphate (R01641, EC 2.2.1.1). Catalysed by transketolase: TKTL1 (113417688), TKT (113418470).
(7) Sedoheptulose 7-phosphate + D-Glyceraldehyde 3-phosphate <=> D-Erythrose 4-phosphate + D-Fructose 6-phosphate (R08575, EC 2.2.1.2). Catalysed by transaldolase: TALDO1 (113412515).
(8) D-Erythrose 4-phosphate + D-Xylulose 5-phosphate <=> D-Fructose 6-phosphate + D-Glyceraldehyde 3-phosphate. D-Fructose 6-phosphate + D-Glyceraldehyde 3-phosphate <=> D-Erythrose 4-phosphate + D-Xylulose 5-phosphate (R01067, EC 2.2.1.1). Catalysed by transketolase: TKTL1, TKT.
(9) D-Fructose 6-phosphate <=> alpha-D-Glucose 6-phosphate. alpha-D-Glucose 6-phosphate <=> D-Fructose 6-phosphate (R13199, EC 5.3.1.9). Catalysed by glucose-6-phosphate isomerase: GPI (113420307).
(10) alpha-D-Glucose 6-phosphate <=> beta-D-Glucose 6-phosphate (R02739, EC 5.3.1.9). Catalysed by glucose-6-phosphate isomerase: GPI.

## Glycolysis (Embden-Meyerhof pathway), glucose => pyruvate (module M00001, complete in this genome)
(1) alpha-D-Glucose <=> alpha-D-Glucose 6-phosphate. ATP + alpha-D-Glucose <=> ADP + alpha-D-Glucose 6-phosphate (R01786, EC 2.7.1.1, 2.7.1.2). Catalysed by hexokinase: HK1 (113415418), 113415419, HK3 (113415711), 113423385; glucokinase: GCK (113414477). Alternatively: alpha-D-Glucose + ADP <=> alpha-D-Glucose 6-phosphate + AMP (R09085, EC 2.7.1.147). Catalysed by ADP-dependent glucokinase: ADPGK (113425336).
(2) alpha-D-Glucose 6-phosphate <=> D-Fructose 6-phosphate. Reaction R13199 (GPI), as in step 9 of module M00004.
(3) D-Fructose 6-phosphate <=> D-Fructose 1,6-bisphosphate. ATP + D-Fructose 6-phosphate <=> ADP + D-Fructose 1,6-bisphosphate (R00756, EC 2.7.1.11). Catalysed by 6-phosphofructokinase 1: PFKP (113415023), PFKM (113416188), PFKL (113427514).
(4) D-Fructose 1,6-bisphosphate <=> Glycerone phosphate + D-Glyceraldehyde 3-phosphate (R01068, EC 4.1.2.13). Catalysed by fructose-bisphosphate aldolase, class I: ALDOA (113421764), ALDOB (113422470), ALDOC (113430008).
(5) Glycerone phosphate <=> D-Glyceraldehyde 3-phosphate. D-Glyceraldehyde 3-phosphate <=> Glycerone phosphate (R01015, EC 5.3.1.1). Catalysed by triosephosphate isomerase (TIM): TPI1 (113424507).
(6) D-Glyceraldehyde 3-phosphate <=> 3-Phospho-D-glyceroyl phosphate. D-Glyceraldehyde 3-phosphate + Orthophosphate + NAD+ <=> 3-Phospho-D-glyceroyl phosphate + NADH + H+ (R01061, EC 1.2.1.12). Catalysed by glyceraldehyde 3-phosphate dehydrogenase (phosphorylating): GAPDH (113425780); glyceraldehyde-3-phosphate dehydrogenase (phosphorylating), spermatogenic: GAPDHS (113423748).
(7) 3-Phospho-D-glyceroyl phosphate <=> 3-Phospho-D-glycerate. ATP + 3-Phospho-D-glycerate <=> ADP + 3-Phospho-D-glyceroyl phosphate (R01512, EC 2.7.2.3). Catalysed by phosphoglycerate kinase: PGK1 (113423479).
(8) 3-Phospho-D-glycerate <=> 2-Phospho-D-glycerate. 2-Phospho-D-glycerate <=> 3-Phospho-D-glycerate (R01518, EC 5.4.2.11). Catalysed by 2,3-bisphosphoglycerate-dependent phosphoglycerate mutase: PGAM2 (113414472), PGAM1 (113415977); bisphosphoglycerate/phosphoglycerate mutase: BPGM (113419342).
(9) 2-Phospho-D-glycerate <=> Phosphoenolpyruvate. 2-Phospho-D-glycerate <=> Phosphoenolpyruvate + H2O (R00658, EC 4.2.1.11). Catalysed by enolase 1/2/3: ENO2 (113424518), ENO1 (113426363); enolase 4: ENO4 (113411992).
(10) Phosphoenolpyruvate <=> Pyruvate. ATP + Pyruvate <=> ADP + Phosphoenolpyruvate (R00200, EC 2.7.1.40). Catalysed by pyruvate kinase: PKM (113422924), 113432117.

## O-glycan biosynthesis, mannose type (core M3) (module M00872, complete in this genome)
(1) Dolichyl phosphate D-mannose + [Protein]-L-serine <=> (Man)1 (Ser/Thr)1. Dolichyl phosphate D-mannose + [Protein]-L-serine <=> Dolichyl phosphate + G13027 (R07620, EC 2.4.1.109). Catalysed by dolichyl-phosphate-mannose-protein mannosyltransferase: POMT2 (113410020), POMT1 (113424134).
(2) (Man)1 (Ser/Thr)1 <=> (GlcNAc)1 (Man)1 (Ser/Thr)1. UDP-N-acetyl-D-glucosamine + G13027 <=> UDP + G13087 (R11407, EC 2.4.1.312). Catalysed by protein O-mannose beta-1,4-N-acetylglucosaminyltransferase: POMGNT2 (113423203).
(3) (GlcNAc)1 (Man)1 (Ser/Thr)1 <=> O-mannose core M3. G13087 + UDP-N-acetyl-D-galactosamine <=> O-mannose core M3 + UDP (R12292, EC 2.4.1.313). Catalysed by beta-1,3-N-acetylgalactosaminyltransferase 2: B3GALNT2 (113413222).
(4) O-mannose core M3 <=> Phospho-core M3. O-mannose core M3 + ATP <=> Phospho-core M3 + ADP (R12293, EC 2.7.1.183). Catalysed by glycoprotein-mannosyl O6-kinase: 113428985, 113428986.
(5) New starting compound: CTP + D-Ribitol 5-phosphate <=> CDP-ribitol. CTP + D-Ribitol 5-phosphate <=> Diphosphate + CDP-ribitol (R02921, EC 2.7.7.40). Catalysed by D-ribitol-5-phosphate cytidylyltransferase: CRPPA (113418900).
(6) CDP-ribitol + Phospho-core M3 <=> (GalNAc)1 (GlcNAc)1 (Man)1 (Rib-ol)1 (P)2 (Ser/Thr)1. Phospho-core M3 + CDP-ribitol <=> G13093 + CMP (R12294, EC 2.7.8.-). Catalysed by fukutin: FKTN (113420601).
(7) (GalNAc)1 (GlcNAc)1 (Man)1 (Rib-ol)1 (P)2 (Ser/Thr)1 <=> (GalNAc)1 (GlcNAc)1 (Man)1 (Rib-ol)2 (P)3 (Ser/Thr)1. G13093 + CDP-ribitol <=> G13094 + CMP (R12295, EC 2.7.8.-). Catalysed by fukutin-related protein: FKRP (113425798).
(8) (GalNAc)1 (GlcNAc)1 (Man)1 (Rib-ol)2 (P)3 (Ser/Thr)1 <=> (GalNAc)1 (GlcNAc)1 (Man)1 (Rib-ol)2 (Xyl)1 (P)3 (Ser/Thr)1. UDP-D-xylose + G13094 <=> UDP + G13095 (R12244, EC 2.4.2.61). Catalysed by alpha-dystroglycan beta1,4-xylosyltransferase: RXYLT1 (113412287).
(9) (GalNAc)1 (GlcNAc)1 (Man)1 (Rib-ol)2 (Xyl)1 (P)3 (Ser/Thr)1 <=> (GalNAc)1 (GlcA)1 (GlcNAc)1 (Man)1 (Rib-ol)2 (Xyl)1 (P)3 (Ser/Thr)1. G13095 + UDP-D-glucuronate <=> G13096 + UDP (R12296, EC 2.4.1.-). Catalysed by beta-1,4-glucuronyltransferase 1: B4GAT1 (113425437).
(10) (GalNAc)1 (GlcA)1 (GlcNAc)1 (Man)1 (Rib-ol)2 (Xyl)1 (P)3 (Ser/Thr)1 <=> (GalNAc)1 (GlcA)1 (GlcNAc)1 (Man)1 (Rib-ol)2 (Xyl)2 (P)3 (Ser/Thr)1. G13096 + UDP-D-xylose <=> G13097 + UDP (R12297, EC 2.4.2.-). Catalysed by glycosyltransferase-like protein LARGE: LARGE2 (113414364), LARGE1 (113432776).
(11) (GalNAc)1 (GlcA)1 (GlcNAc)1 (Man)1 (Rib-ol)2 (Xyl)2 (P)3 (Ser/Thr)1 <=> (GalNAc)1 (GlcA)2 (GlcNAc)1 (Man)1 (Rib-ol)2 (Xyl)2 (P)3 (Ser/Thr)1. G13097 + UDP-D-glucuronate <=> G13098 + UDP (R12298, EC 2.4.1.-). Catalysed by glycosyltransferase-like protein LARGE: LARGE2, LARGE1.

## Lysine degradation, lysine => saccharopine => acetoacetyl-CoA (module M00032, complete in this genome)
(1) L-Lysine <=> N6-(L-1,3-Dicarboxypropyl)-L-lysine. N6-(L-1,3-Dicarboxypropyl)-L-lysine + NADP+ + H2O <=> L-Lysine + 2-Oxoglutarate + NADPH + H+ (R00716, EC 1.5.1.8). Catalysed by alpha-aminoadipic semialdehyde synthase: AASS (113413051).
(2) N6-(L-1,3-Dicarboxypropyl)-L-lysine <=> L-2-Aminoadipate 6-semialdehyde. N6-(L-1,3-Dicarboxypropyl)-L-lysine + NAD+ + H2O <=> L-Glutamate + L-2-Aminoadipate 6-semialdehyde + NADH + H+ (R02313, EC 1.5.1.9). Catalysed by alpha-aminoadipic semialdehyde synthase: AASS.
(3) L-2-Aminoadipate 6-semialdehyde <=> L-2-Aminoadipate. L-2-Aminoadipate 6-semialdehyde + NAD+ + H2O <=> L-2-Aminoadipate + NADH + H+ (R03102, EC 1.2.1.31). Catalysed by aldehyde dehydrogenase family 7 member A1: ALDH7A1 (113416103). Alternatively: L-2-Aminoadipate 6-semialdehyde + NADP+ + H2O <=> L-2-Aminoadipate + NADPH + H+ (R03103, EC 1.2.1.31). Catalysed by aldehyde dehydrogenase family 7 member A1: ALDH7A1.
(4) L-2-Aminoadipate <=> 2-Oxoadipate. L-2-Aminoadipate + 2-Oxoglutarate <=> 2-Oxoadipate + L-Glutamate (R01939, EC 2.6.1.39). Catalysed by kynurenine/2-aminoadipate aminotransferase: AADAT (113419481).
(5) 2-Oxoadipate + Enzyme N6-(lipoyl)lysine => [Dihydrolipoyllysine-residue succinyltransferase] S-glutaryldihydrolipoyllysine. 2-Oxoadipate + Enzyme N6-(lipoyl)lysine <=> [Dihydrolipoyllysine-residue succinyltransferase] S-glutaryldihydrolipoyllysine + CO2 (R01940, EC 1.2.4.-). Catalysed by 2-oxoadipate dehydrogenase E1 component: DHTKD1 (113412187). Alternatively: 2-Oxoadipate + Thiamin diphosphate <=> 4-Carboxy-1-hydroxybutyryl-ThPP + CO2 (R13166, EC 1.2.4.-). Catalysed by 2-oxoadipate dehydrogenase E1 component: DHTKD1. Then: 4-Carboxy-1-hydroxybutyryl-ThPP + Enzyme N6-(lipoyl)lysine <=> [Dihydrolipoyllysine-residue succinyltransferase] S-glutaryldihydrolipoyllysine + Thiamin diphosphate (R13167, EC 1.2.4.-). Catalysed by 2-oxoadipate dehydrogenase E1 component: DHTKD1.
(6) [Dihydrolipoyllysine-residue succinyltransferase] S-glutaryldihydrolipoyllysine => Glutaryl-CoA. Glutaryl-CoA + Enzyme N6-(dihydrolipoyl)lysine <=> CoA + [Dihydrolipoyllysine-residue succinyltransferase] S-glutaryldihydrolipoyllysine (R02571, EC 2.3.1.61). Catalysed by 2-oxoglutarate dehydrogenase E2 component (dihydrolipoamide succinyltransferase): DLST (113410040).
- Alternative to steps 5-6: 2-Oxoadipate <=> Glutaryl-CoA. 2-Oxoadipate + CoA + NAD+ <=> Glutaryl-CoA + CO2 + NADH + H+ (R01933, EC 1.2.1.-). Catalysed by dihydrolipoyl dehydrogenase: DLD (113418354); 2-oxoglutarate dehydrogenase E2 component (dihydrolipoamide succinyltransferase): DLST; 2-oxoadipate dehydrogenase E1 component: DHTKD1.
(7) New starting compound: Enzyme N6-(dihydrolipoyl)lysine <=> Enzyme N6-(lipoyl)lysine. Enzyme N6-(dihydrolipoyl)lysine + NAD+ <=> Enzyme N6-(lipoyl)lysine + NADH + H+ (R07618, EC 1.8.1.4). Catalysed by dihydrolipoyl dehydrogenase: DLD.
(8) From the product of step 6: Glutaryl-CoA <=> Crotonoyl-CoA. Glutaryl-CoA + Electron-transferring flavoprotein <=> Crotonoyl-CoA + Reduced electron-transferring flavoprotein + CO2 (R02488, EC 1.3.8.6). Catalysed by glutaryl-CoA dehydrogenase: GCDH (113419934).
(9) Crotonoyl-CoA <=> (S)-3-Hydroxybutanoyl-CoA. Reaction R03026 (ECHS1, EHHADH, HADHA), as in step 26 of module M00087.
(10) (S)-3-Hydroxybutanoyl-CoA <=> Acetoacetyl-CoA. Reaction R01975 (HADH, EHHADH), as in step 27 of module M00087.

## Methionine salvage pathway (module M00034, complete in this genome)
(1) L-Methionine <=> S-Adenosyl-L-methionine. Orthophosphate + Diphosphate + S-Adenosyl-L-methionine <=> ATP + L-Methionine + H2O (R00177, EC 2.5.1.6). Catalysed by S-adenosylmethionine synthetase: MAT1A (113419147), MAT2B (113421659), 113421666, MAT2A (113427676).
(2) S-Adenosyl-L-methionine <=> S-Adenosylmethioninamine. S-Adenosyl-L-methionine + H+ <=> S-Adenosylmethioninamine + CO2 (R00178, EC 4.1.1.50). Catalysed by S-adenosylmethionine decarboxylase: AMD1 (113411551).
(3) S-Adenosylmethioninamine <=> 5'-Methylthioadenosine. S-Adenosylmethioninamine + Putrescine <=> 5'-Methylthioadenosine + Spermidine (R01920, EC 2.5.1.16). Catalysed by spermidine synthase: SRM (113423145).
(4) 5'-Methylthioadenosine <=> 5-Methylthio-D-ribose. Reaction R01401. No gene is listed for this step.
(5) 5-Methylthio-D-ribose <=> S-Methyl-5-thio-D-ribose 1-phosphate. Reaction R04143. No gene is listed for this step.
- Alternative to steps 4-5: 5'-Methylthioadenosine <=> S-Methyl-5-thio-D-ribose 1-phosphate. 5'-Methylthioadenosine + Orthophosphate <=> Adenine + S-Methyl-5-thio-D-ribose 1-phosphate (R01402, EC 2.4.2.28). Catalysed by 5'-methylthioadenosine phosphorylase: MTAP (113415044); purine-nucleoside/S-methyl-5'-thioadenosine phosphorylase / adenosine deaminase: LACC1 (113424414).
(6) S-Methyl-5-thio-D-ribose 1-phosphate <=> S-Methyl-5-thio-D-ribulose 1-phosphate (R04420, EC 5.3.1.23). Catalysed by methylthioribose-1-phosphate isomerase: MRI1 (113409781).
(7) S-Methyl-5-thio-D-ribulose 1-phosphate <=> 2,3-Diketo-5-methylthiopentyl-1-phosphate. S-Methyl-5-thio-D-ribulose 1-phosphate <=> 2,3-Diketo-5-methylthiopentyl-1-phosphate + H2O (R07392, EC 4.2.1.109). Catalysed by methylthioribulose-1-phosphate dehydratase: APIP (113410239).
(8) 2,3-Diketo-5-methylthiopentyl-1-phosphate <=> 2-Hydroxy-3-keto-5-methylthiopentenyl-1-phosphate. Reaction R07393. No gene is listed for this step.
(9) 2-Hydroxy-3-keto-5-methylthiopentenyl-1-phosphate <=> 1,2-Dihydroxy-5-(methylthio)pent-1-en-3-one. Reaction R07394. No gene is listed for this step.
- Alternative to steps 8-9: 2,3-Diketo-5-methylthiopentyl-1-phosphate <=> 1,2-Dihydroxy-5-(methylthio)pent-1-en-3-one. 2,3-Diketo-5-methylthiopentyl-1-phosphate + H2O <=> 1,2-Dihydroxy-5-(methylthio)pent-1-en-3-one + Orthophosphate (R07395, EC 3.1.3.77). Catalysed by enolase-phosphatase E1: ENOPH1 (113417847).
(10) 1,2-Dihydroxy-5-(methylthio)pent-1-en-3-one <=> 4-Methylthio-2-oxobutanoic acid. 1,2-Dihydroxy-5-(methylthio)pent-1-en-3-one + Oxygen <=> 4-Methylthio-2-oxobutanoic acid + Formate (R07364, EC 1.13.11.54). Catalysed by 1,2-dihydroxy-3-keto-5-methylthiopentene dioxygenase: ADI1 (113410639).
